# Microbial metabolism in diverse environments - Cryptococcus deneoformans JEC21 (part 1 of 2)
KEGG pathway cne01120
Organism: Cryptococcus deneoformans JEC21 (Eukaryotes > Fungi > Basidiomycetes > Tremellomycetes)
The steps and any description are KEGG's general ones. This genome's genes are matched to them by orthology.
Class: Pathway map

## Pentose phosphate pathway (Pentose phosphate cycle) (module M00004, complete in this genome)
(1) beta-D-Glucose 6-phosphate <=> D-Glucono-1,5-lactone 6-phosphate. beta-D-Glucose 6-phosphate + NADP+ <=> D-Glucono-1,5-lactone 6-phosphate + NADPH + H+ (R02736, EC 1.1.1.363, 1.1.1.49). Catalysed by glucose-6-phosphate 1-dehydrogenase: CNG03280. Alternatively: beta-D-Glucose 6-phosphate + NAD+ <=> D-Glucono-1,5-lactone 6-phosphate + NADH + H+ (R10907, EC 1.1.1.363). Catalysed by glucose-6-phosphate 1-dehydrogenase: CNG03280.
(2) D-Glucono-1,5-lactone 6-phosphate <=> 6-Phospho-D-gluconate. D-Glucono-1,5-lactone 6-phosphate + H2O <=> 6-Phospho-D-gluconate (R02035, EC 3.1.1.31). Catalysed by 6-phosphogluconolactonase: CND03390, CNE04030.
(3) 6-Phospho-D-gluconate <=> D-Ribulose 5-phosphate. 6-Phospho-D-gluconate + NADP+ <=> D-Ribulose 5-phosphate + CO2 + NADPH + H+ (R01528, EC 1.1.1.44). Catalysed by 6-phosphogluconate dehydrogenase: CNK01050. Alternatively: 6-Phospho-D-gluconate + NAD+ <=> D-Ribulose 5-phosphate + CO2 + NADH + H+ (R10221, EC 1.1.1.343). Catalysed by 6-phosphogluconate dehydrogenase: CNK01050.
(4) D-Ribulose 5-phosphate <=> D-Xylulose 5-phosphate (R01529, EC 5.1.3.1). Catalysed by ribulose-phosphate 3-epimerase: CNA06630.
(5) From the product of step 3: D-Ribulose 5-phosphate <=> D-Ribose 5-phosphate. D-Ribose 5-phosphate <=> D-Ribulose 5-phosphate (R01056, EC 5.3.1.6). Catalysed by ribose 5-phosphate isomerase A: CND05060; ribose 5-phosphate isomerase B: CNA08060.
(6) D-Ribose 5-phosphate + D-Xylulose 5-phosphate <=> Sedoheptulose 7-phosphate + D-Glyceraldehyde 3-phosphate. Sedoheptulose 7-phosphate + D-Glyceraldehyde 3-phosphate <=> D-Ribose 5-phosphate + D-Xylulose 5-phosphate (R01641, EC 2.2.1.1). Catalysed by transketolase: CND00940.
(7) Sedoheptulose 7-phosphate + D-Glyceraldehyde 3-phosphate <=> D-Erythrose 4-phosphate + D-Fructose 6-phosphate (R08575, EC 2.2.1.2). Catalysed by transaldolase: CNB05080, CNK03170.
(8) D-Erythrose 4-phosphate + D-Xylulose 5-phosphate <=> D-Fructose 6-phosphate + D-Glyceraldehyde 3-phosphate. D-Fructose 6-phosphate + D-Glyceraldehyde 3-phosphate <=> D-Erythrose 4-phosphate + D-Xylulose 5-phosphate (R01067, EC 2.2.1.1). Catalysed by transketolase: CND00940.
(9) D-Fructose 6-phosphate <=> alpha-D-Glucose 6-phosphate. alpha-D-Glucose 6-phosphate <=> D-Fructose 6-phosphate (R13199, EC 5.3.1.9). Catalysed by glucose-6-phosphate isomerase: CNB04050.
(10) alpha-D-Glucose 6-phosphate <=> beta-D-Glucose 6-phosphate (R02739, EC 5.1.3.15, 5.3.1.9). Catalysed by glucose-6-phosphate 1-epimerase: CNK01070; glucose-6-phosphate isomerase: CNB04050.

## Formaldehyde assimilation, xylulose monophosphate pathway (module M00344, complete in this genome)
(1) Formaldehyde <=> Glycerone. D-Xylulose 5-phosphate + Formaldehyde <=> D-Glyceraldehyde 3-phosphate + Glycerone (R01440, EC 2.2.1.3). Catalysed by dihydroxyacetone synthase: CNE00140, CNM01730.
(2) Glycerone <=> Glycerone phosphate. ATP + Glycerone <=> ADP + Glycerone phosphate (R01011, EC 2.7.1.29). Catalysed by triose/dihydroxyacetone kinase / FAD-AMP lyase (cyclizing): CNA08050, CNC04180.
(3) Glycerone phosphate <=> D-Fructose 1,6-bisphosphate. D-Fructose 1,6-bisphosphate <=> Glycerone phosphate + D-Glyceraldehyde 3-phosphate (R01068, EC 4.1.2.13). Catalysed by fructose-bisphosphate aldolase, class II: CNB00300, CNC01860.
(4) D-Fructose 1,6-bisphosphate <=> D-Fructose 6-phosphate. D-Fructose 1,6-bisphosphate + H2O <=> D-Fructose 6-phosphate + Orthophosphate (R00762, EC 3.1.3.11). Catalysed by fructose-1,6-bisphosphatase I: CNA00470.

## Assimilatory sulfate reduction, sulfate => H2S (module M00176, complete in this genome)
(1) Sulfate <=> Adenylyl sulfate. ATP + Sulfate <=> Diphosphate + Adenylyl sulfate (R00529, EC 2.7.7.4). Catalysed by sulfate adenylyltransferase: CNI03560.
(2) Adenylyl sulfate <=> 3'-Phosphoadenylyl sulfate. ATP + Adenylyl sulfate <=> ADP + 3'-Phosphoadenylyl sulfate (R00509, EC 2.7.1.25). Catalysed by adenylylsulfate kinase: CNE03380.
(3) 3'-Phosphoadenylyl sulfate <=> Sulfite. Thioredoxin + 3'-Phosphoadenylyl sulfate <=> Thioredoxin disulfide + Sulfite + Adenosine 3',5'-bisphosphate (R02021, EC 1.8.4.8). Catalysed by phosphoadenosine phosphosulfate reductase: CNB03860.
(4) Sulfite <=> Hydrogen sulfide. Hydrogen sulfide + 3 NADP+ + 3 H2O <=> Sulfite + 3 NADPH + 3 H+ (R00858, EC 1.8.1.2). Catalysed by sulfite reductase (NADPH) flavoprotein alpha-component: CNG03990; sulfite reductase (NADPH) hemoprotein beta-component: CNL05500.

## Reductive pentose phosphate cycle (Calvin cycle) (module M00165, partly present)
(1) CO2 + D-Ribulose 1,5-bisphosphate <=> 3-Phospho-D-glycerate. Reaction R00024. No gene is listed for this step.
(2) 3-Phospho-D-glycerate <=> 3-Phospho-D-glyceroyl phosphate. ATP + 3-Phospho-D-glycerate <=> ADP + 3-Phospho-D-glyceroyl phosphate (R01512, EC 2.7.2.3). Catalysed by phosphoglycerate kinase: CNG02220.
(3) 3-Phospho-D-glyceroyl phosphate <=> D-Glyceraldehyde 3-phosphate. D-Glyceraldehyde 3-phosphate + Orthophosphate + NAD+ <=> 3-Phospho-D-glyceroyl phosphate + NADH + H+ (R01061, EC 1.2.1.12). Catalysed by glyceraldehyde 3-phosphate dehydrogenase (phosphorylating): CNF03160, CNI00320.
(4) D-Glyceraldehyde 3-phosphate <=> Glycerone phosphate (R01015, EC 5.3.1.1). Catalysed by triosephosphate isomerase (TIM): CNE05000.
(5) D-Glyceraldehyde 3-phosphate + Glycerone phosphate <=> D-Fructose 1,6-bisphosphate. Reaction R01068 (CNB00300, CNC01860), as in step 3 of module M00344.
(6) D-Fructose 1,6-bisphosphate <=> D-Fructose 6-phosphate. Reaction R00762 (CNA00470), as in step 4 of module M00344.
(7) D-Fructose 6-phosphate + D-Glyceraldehyde 3-phosphate <=> D-Erythrose 4-phosphate + D-Xylulose 5-phosphate. Reaction R01067 (CND00940), as in step 8 of module M00004.
(8) D-Erythrose 4-phosphate + Glycerone phosphate <=> Sedoheptulose 1,7-bisphosphate. Sedoheptulose 1,7-bisphosphate <=> Glycerone phosphate + D-Erythrose 4-phosphate (R01829, EC 4.1.2.13). Catalysed by fructose-bisphosphate aldolase, class II: CNB00300, CNC01860.
(9) From the product of step 7: D-Erythrose 4-phosphate + D-Fructose 6-phosphate <=> Sedoheptulose 7-phosphate + D-Glyceraldehyde 3-phosphate. Reaction R08575 (CNB05080, CNK03170), as in step 7 of module M00004.
(10) From the product of step 8: Sedoheptulose 1,7-bisphosphate <=> Sedoheptulose 7-phosphate. Reaction R01845. No gene is listed for this step.
(11) Sedoheptulose 7-phosphate + D-Glyceraldehyde 3-phosphate <=> D-Ribose 5-phosphate + D-Xylulose 5-phosphate. Reaction R01641 (CND00940), as in step 6 of module M00004.
(12) D-Ribose 5-phosphate <=> D-Ribulose 5-phosphate. Reaction R01056 (CND05060, CNA08060), as in step 5 of module M00004.
(13) From the product of step 11: D-Xylulose 5-phosphate <=> D-Ribulose 5-phosphate. Reaction R01529 (CNA06630), as in step 4 of module M00004.
(14) D-Ribulose 5-phosphate <=> D-Ribulose 1,5-bisphosphate. Reaction R01523. No gene is listed for this step.

## C4-dicarboxylic acid cycle, phosphoenolpyruvate carboxykinase type (module M00170, partly present)
(1) Phosphoenolpyruvate <=> Oxaloacetate. Reaction R00345. No gene is listed for this step.
(2) Oxaloacetate <=> L-Aspartate. L-Aspartate + 2-Oxoglutarate <=> Oxaloacetate + L-Glutamate (R00355, EC 2.6.1.1). Catalysed by aspartate aminotransferase, mitochondrial: CNM00360, CNM00950.
(3) L-Aspartate <=> Oxaloacetate. Reaction R00355 (CNM00360, CNM00950), as in step 2 of module M00170.
(4) Oxaloacetate <=> Phosphoenolpyruvate. ATP + Oxaloacetate <=> ADP + Phosphoenolpyruvate + CO2 (R00341, EC 4.1.1.49). Catalysed by phosphoenolpyruvate carboxykinase (ATP): CNI03590.

## Further reactions
Acetyl-CoA <=> Malonyl-CoA. ATP + Acetyl-CoA + HCO3- <=> ADP + Orthophosphate + Malonyl-CoA (R00742, EC 6.4.1.2). Catalysed by acetyl-CoA carboxylase / biotin carboxylase 1: CNF02180.
3-Hydroxypropionyl-CoA <=> Propenoyl-CoA. 3-Hydroxypropionyl-CoA <=> Propenoyl-CoA + H2O (R03045, EC 4.2.1.17). Catalysed by enoyl-CoA hydratase: CNI00240.
Succinate <=> Fumarate. Quinone + Succinate <=> Hydroquinone + Fumarate (R02164, EC 1.3.5.1). Catalysed by succinate dehydrogenase (ubiquinone) flavoprotein subunit: CNI03270; succinate dehydrogenase (ubiquinone) iron-sulfur subunit: CNG03480; succinate dehydrogenase (ubiquinone) cytochrome b560 subunit: CNA03530; succinate dehydrogenase (ubiquinone) membrane anchor subunit: CNB00800.
Fumarate <=> (S)-Malate. (S)-Malate <=> Fumarate + H2O (R01082, EC 4.2.1.2). Catalysed by fumarate hydratase, class II: CNC01700.
Crotonoyl-CoA <=> (S)-3-Hydroxybutanoyl-CoA. (S)-3-Hydroxybutanoyl-CoA <=> Crotonoyl-CoA + H2O (R03026, EC 4.2.1.17). Catalysed by enoyl-CoA hydratase: CNI00240.
(S)-3-Hydroxybutanoyl-CoA <=> Acetoacetyl-CoA. (S)-3-Hydroxybutanoyl-CoA + NAD+ <=> Acetoacetyl-CoA + NADH + H+ (R01975, EC 1.1.1.35). Catalysed by 3-hydroxyacyl-CoA dehydrogenase: CNC03600, CNH00460, CNI02410.
Acetoacetyl-CoA <=> Acetyl-CoA. 2 Acetyl-CoA <=> CoA + Acetoacetyl-CoA (R00238, EC 2.3.1.9). Catalysed by acetyl-CoA C-acetyltransferase: CNC05280.
Pyruvate <=> Oxaloacetate. ATP + Pyruvate + HCO3- <=> ADP + Orthophosphate + Oxaloacetate (R00344, EC 6.4.1.1). Catalysed by pyruvate carboxylase: CNF00650.
Oxaloacetate <=> (S)-Malate. (S)-Malate + NAD+ <=> Oxaloacetate + NADH + H+ (R00342, EC 1.1.1.37). Catalysed by malate dehydrogenase: CNG03100, CNG03490.
2-Oxoglutarate <=> Isocitrate. Isocitrate + NADP+ <=> 2-Oxoglutarate + CO2 + NADPH + H+ (R00267, EC 1.1.1.42). Catalysed by isocitrate dehydrogenase: CNB04090.
Isocitrate <=> cis-Aconitate. Isocitrate <=> cis-Aconitate + H2O (R01900, EC 4.2.1.3). Catalysed by aconitate hydratase: CND02620, CNG01590.
cis-Aconitate <=> Citrate. Citrate <=> cis-Aconitate + H2O (R01325, EC 4.2.1.3). Catalysed by aconitate hydratase: CND02620, CNG01590.
Citrate <=> Acetyl-CoA. ATP + Citrate + CoA <=> ADP + Orthophosphate + Acetyl-CoA + Oxaloacetate (R00352, EC 2.3.3.8). Catalysed by ATP citrate (pro-S)-lyase: CNJ00800.
2-Oxoglutarate + Acetyl-CoA <=> (R)-2-Hydroxybutane-1,2,4-tricarboxylate. Acetyl-CoA + H2O + 2-Oxoglutarate <=> (R)-2-Hydroxybutane-1,2,4-tricarboxylate + CoA (R00271, EC 2.3.3.14). Catalysed by homocitrate synthase: CND01200.
(R)-2-Hydroxybutane-1,2,4-tricarboxylate <=> (Z)-But-1-ene-1,2,4-tricarboxylate. (R)-2-Hydroxybutane-1,2,4-tricarboxylate <=> (Z)-But-1-ene-1,2,4-tricarboxylate + H2O (R03444, EC 4.2.1.-). Catalysed by homoaconitase: CNM01770.
(Z)-But-1-ene-1,2,4-tricarboxylate <=> Homoisocitrate. Homoisocitrate <=> (Z)-But-1-ene-1,2,4-tricarboxylate + H2O (R04371, EC 4.2.1.36). Catalysed by homoaconitate hydratase: CNK00580.
Homoisocitrate <=> 2-Oxoadipate. Homoisocitrate + NAD+ <=> 2-Oxoadipate + CO2 + NADH + H+ (R01934, EC 1.1.1.87). Catalysed by homoisocitrate dehydrogenase: CND03850.
Oxaloacetate + Acetyl-CoA <=> Citrate. Citrate + CoA <=> Acetyl-CoA + H2O + Oxaloacetate (R00351, EC 2.3.3.1). Catalysed by citrate synthase: CNA00510.
Isocitrate <=> Oxalosuccinate. Isocitrate + NADP+ <=> Oxalosuccinate + NADPH + H+ (R01899, EC 1.1.1.42). Catalysed by isocitrate dehydrogenase: CNB04090.
Oxalosuccinate <=> 2-Oxoglutarate. Oxalosuccinate <=> 2-Oxoglutarate + CO2 (R00268, EC 1.1.1.42). Catalysed by isocitrate dehydrogenase: CNB04090.
2-Oxoglutarate <=> L-Glutamate. L-Glutamate + NADP+ + H2O <=> 2-Oxoglutarate + Ammonia + NADPH + H+ (R00248, EC 1.4.1.4). Catalysed by glutamate dehydrogenase (NADP+): CNC00920.
5-Oxopentanoate <=> Glutarate. 5-Oxopentanoate + NAD+ + H2O <=> Glutarate + NADH + H+ (R02401, EC 1.2.1.20). Catalysed by succinate-semialdehyde dehydrogenase / glutarate-semialdehyde dehydrogenase: CND01570, CNI00900.
Glutaryl-CoA <=> Crotonoyl-CoA. Glutaryl-CoA + Electron-transferring flavoprotein <=> Crotonoyl-CoA + Reduced electron-transferring flavoprotein + CO2 (R02488, EC 1.3.8.6). Catalysed by glutaryl-CoA dehydrogenase: CNG03020.
Glycine <=> L-Serine. 5,10-Methylenetetrahydrofolate + Glycine + H2O <=> Tetrahydrofolate + L-Serine (R00945, EC 2.1.2.1). Catalysed by glycine hydroxymethyltransferase: CNJ00410.
L-Serine <=> Hydroxypyruvate. L-Serine + Glyoxylate <=> Hydroxypyruvate + Glycine (R00588, EC 2.6.1.45). Catalysed by alanine-glyoxylate transaminase / serine-glyoxylate transaminase / serine-pyruvate transaminase: CNL05470.
Hydroxypyruvate <=> D-Glycerate. D-Glycerate + NAD+ <=> Hydroxypyruvate + NADH + H+ (R01388, EC 1.1.1.26, 1.1.1.81). Catalysed by glyoxylate reductase: CNA08130, CNC02850; glyoxylate/hydroxypyruvate reductase: CNC02760.
2-Phospho-D-glycerate <=> Phosphoenolpyruvate. 2-Phospho-D-glycerate <=> Phosphoenolpyruvate + H2O (R00658, EC 4.2.1.11). Catalysed by enolase 1/2/3: CNC00160, CNE00040, CNE05250.
5-Carboxy-2-pentenoyl-CoA <=> (3S)-3-Hydroxyadipyl-CoA. 5-Carboxy-2-pentenoyl-CoA + H2O <=> (3S)-3-Hydroxyadipyl-CoA (R06942, EC 4.2.1.17). Catalysed by enoyl-CoA hydratase: CNI00240.
(3S)-3-Hydroxyadipyl-CoA <=> 3-Oxoadipyl-CoA. (3S)-3-Hydroxyadipyl-CoA + NAD+ <=> 3-Oxoadipyl-CoA + NADH + H+ (R06941, EC 1.1.1.157, 1.1.1.35). Catalysed by 3-hydroxyacyl-CoA dehydrogenase: CNC03600, CNH00460, CNI02410; 3-hydroxybutyryl-CoA dehydrogenase: CNG04300.
Pyruvate <=> L-Alanine. L-Alanine + 2-Oxoglutarate <=> Pyruvate + L-Glutamate (R00258, EC 2.6.1.2). Catalysed by alanine transaminase: CNG01490.
Acetate <=> Acetyl phosphate. ATP + Acetate <=> ADP + Acetyl phosphate (R00315, EC 2.7.2.1). Catalysed by acetate kinase: CNN01560.
Acetate <=> Acetyl-CoA. ATP + Acetate + CoA <=> AMP + Diphosphate + Acetyl-CoA (R00235, EC 6.2.1.1). Catalysed by acetyl-CoA synthetase: CNA07740.
Formate + Tetrahydrofolate <=> 10-Formyltetrahydrofolate. Tetrahydrofolate + Formate + ATP <=> ADP + Orthophosphate + 10-Formyltetrahydrofolate (R00943, EC 6.3.4.3). Catalysed by methylenetetrahydrofolate dehydrogenase (NADP+) / methenyltetrahydrofolate cyclohydrolase / formyltetrahydrofolate synthetase: CNG00590.
10-Formyltetrahydrofolate <=> 5,10-Methenyltetrahydrofolate. 5,10-Methenyltetrahydrofolate + H2O <=> 10-Formyltetrahydrofolate + H+ (R01655, EC 3.5.4.9). Catalysed by methylenetetrahydrofolate dehydrogenase (NADP+) / methenyltetrahydrofolate cyclohydrolase / formyltetrahydrofolate synthetase: CNG00590.
5,10-Methenyltetrahydrofolate <=> 5,10-Methylenetetrahydrofolate. 5,10-Methylenetetrahydrofolate + NADP+ <=> 5,10-Methenyltetrahydrofolate + NADPH (R01220, EC 1.5.1.5). Catalysed by methylenetetrahydrofolate dehydrogenase (NADP+) / methenyltetrahydrofolate cyclohydrolase / formyltetrahydrofolate synthetase: CNG00590.
(2R)-3-Sulfolactate <=> 3-Sulfopyruvate. (2R)-3-Sulfolactate + NAD+ <=> 3-Sulfopyruvate + NADH + H+ (R07136, EC 1.1.1.37). Catalysed by malate dehydrogenase: CNG03100, CNG03490.
D-Galactonate <=> 2-Dehydro-3-deoxy-D-galactonate. D-Galactonate <=> 2-Dehydro-3-deoxy-D-galactonate + H2O (R03033, EC 4.2.1.6). Catalysed by galactonate dehydratase: CNI02060.
L-Aspartate <=> 4-Phospho-L-aspartate. ATP + L-Aspartate <=> ADP + 4-Phospho-L-aspartate (R00480, EC 2.7.2.4). Catalysed by aspartate kinase: CNI02030.
4-Phospho-L-aspartate <=> L-Aspartate 4-semialdehyde. L-Aspartate 4-semialdehyde + Orthophosphate + NADP+ <=> 4-Phospho-L-aspartate + NADPH + H+ (R02291, EC 1.2.1.11). Catalysed by aspartate-semialdehyde dehydrogenase: CNA02450.
3-Oxopropanoate <=> Acetyl-CoA. 3-Oxopropanoate + CoA + NAD+ <=> Acetyl-CoA + CO2 + NADH + H+ (R00705, EC 1.2.1.18, 1.2.1.27). Catalysed by malonate-semialdehyde dehydrogenase (acetylating) / methylmalonate-semialdehyde dehydrogenase: CND02030, CNI01990.
3-Oxopropanoate <=> Acetyl-CoA. 3-Oxopropanoate + CoA + NADP+ <=> Acetyl-CoA + CO2 + NADPH + H+ (R00706, EC 1.2.1.18). Catalysed by malonate-semialdehyde dehydrogenase (acetylating) / methylmalonate-semialdehyde dehydrogenase: CND02030, CNI01990.
D-Fructose 6-phosphate <=> D-Fructose 1,6-bisphosphate. ATP + D-Fructose 6-phosphate <=> ADP + D-Fructose 1,6-bisphosphate (R00756, EC 2.7.1.11). Catalysed by 6-phosphofructokinase 1: CNJ01080.
(S)-Malate <=> Pyruvate + CO2. (S)-Malate + NADP+ <=> Pyruvate + CO2 + NADPH + H+ (R00216, EC 1.1.1.40). Catalysed by malate dehydrogenase (oxaloacetate-decarboxylating)(NADP+): CNN01010.
D-Galacturonate <=> L-Galactonate. L-Galactonate + NADP+ <=> D-Galacturonate + NADPH + H+ (R07676, EC 1.1.1.-). Catalysed by D-galacturonate reductase: CNC06430.
Acetaldehyde <=> Acetate. Acetaldehyde + NAD+ + H2O <=> Acetate + NADH + H+ (R00710, EC 1.2.1.3). Catalysed by aldehyde dehydrogenase (NAD+): CND02060, CNF03900, CNL05070, CNM00220, CNM00290; aldehyde dehydrogenase family 7 member A1: CNA07130.
Glycolate <=> Glyoxylate. Glycolate + NADP+ <=> Glyoxylate + NADPH + H+ (R00465, EC 1.1.1.79). Catalysed by glyoxylate/hydroxypyruvate reductase: CNC02760.
Glycolate <=> Glyoxylate. Glycolate + Oxygen <=> Glyoxylate + Hydrogen peroxide (R00475, EC 1.1.3.15). Catalysed by (S)-2-hydroxy-acid oxidase: CND02080.
Glycolate <=> Glyoxylate. Glycolate + NAD+ <=> Glyoxylate + NADH + H+ (R00717, EC 1.1.1.26). Catalysed by glyoxylate reductase: CNA08130, CNC02850.
Succinate <=> Succinyl-CoA. ITP + Succinate + CoA <=> IDP + Orthophosphate + Succinyl-CoA (R00727, EC 6.2.1.4). Catalysed by succinyl-CoA synthetase alpha subunit: CNG02080; succinyl-CoA synthetase beta subunit: CNA07260.
(S)-Malate <=> Glyoxylate. (S)-Malate + CoA <=> Acetyl-CoA + H2O + Glyoxylate (R00472, EC 2.3.3.9). Catalysed by malate synthase: CNH02910.
Pyruvate <=> Phosphoenolpyruvate. ATP + Pyruvate <=> ADP + Phosphoenolpyruvate (R00200, EC 2.7.1.40). Catalysed by pyruvate kinase: CNC03080.
Pyruvate <=> Acetyl-CoA. Pyruvate + CoA + NAD+ <=> Acetyl-CoA + CO2 + NADH + H+ (R00209, EC 1.2.1.104). Catalysed by pyruvate dehydrogenase E1 component subunit alpha: CNF04450; pyruvate dehydrogenase E1 component subunit beta: CNL05600; dihydrolipoyl dehydrogenase: CND05840; pyruvate dehydrogenase E2 component (dihydrolipoyllysine-residue acetyltransferase): CND02450.
Pyruvate + Succinate semialdehyde <=> 2,4-Dihydroxyhept-2-enedioate. Succinate semialdehyde + Pyruvate <=> 2,4-Dihydroxyhept-2-enedioate (R01647, EC 4.1.2.52). Catalysed by 4-hydroxy-2-oxoheptanedioate aldolase: CNA00240, CNC02750, CND02070, CNE05330, CNK00850.
Succinate semialdehyde <=> Succinate. Succinate semialdehyde + NAD+ + H2O <=> Succinate + NADH + H+ (R00713, EC 1.2.1.16). Catalysed by succinate-semialdehyde dehydrogenase / glutarate-semialdehyde dehydrogenase: CND01570, CNI00900.
Succinate semialdehyde <=> Succinate. Succinate semialdehyde + NADP+ + H2O <=> Succinate + NADPH + H+ (R00714, EC 1.2.1.16, 1.2.1.79). Catalysed by succinate-semialdehyde dehydrogenase / glutarate-semialdehyde dehydrogenase: CND01570, CNI00900.
(S)-3-Hydroxybutanoyl-CoA <=> Acetoacetyl-CoA. (S)-3-Hydroxybutanoyl-CoA + NADP+ <=> Acetoacetyl-CoA + NADPH + H+ (R01976, EC 1.1.1.157). Catalysed by 3-hydroxybutyryl-CoA dehydrogenase: CNG04300.
L-Glutamate <=> L-Glutamine. 2 L-Glutamate + NAD+ <=> L-Glutamine + 2-Oxoglutarate + NADH + H+ (R00093, EC 1.4.1.14). Catalysed by glutamate synthase (NADH): CNJ02910.
L-Glutamate <=> 2-Oxoglutarate. L-Glutamate + NAD+ + H2O <=> 2-Oxoglutarate + Ammonia + NADH + H+ (R00243, EC 1.4.1.2). Catalysed by glutamate dehydrogenase: CND00180.
2-Oxoglutarate <=> Succinyl-CoA. 2-Oxoglutarate + CoA + NAD+ <=> Succinyl-CoA + CO2 + NADH + H+ (R08549, EC 1.2.1.105). Catalysed by 2-oxoglutarate dehydrogenase E1 component: CNB01730; dihydrolipoyl dehydrogenase: CND05840; 2-oxoglutarate dehydrogenase E2 component (dihydrolipoamide succinyltransferase): CNB00990.
L-Glutamate <=> 4-Aminobutanoate. L-Glutamate <=> 4-Aminobutanoate + CO2 (R00261, EC 4.1.1.15). Catalysed by glutamate decarboxylase: CNH03700, CNL03700.
4-Aminobutanoate <=> Succinate semialdehyde. 4-Aminobutanoate + 2-Oxoglutarate <=> Succinate semialdehyde + L-Glutamate (R01648, EC 2.6.1.19). Catalysed by 4-aminobutyrate aminotransferase: CNC04690, CNI00880; 4-aminobutyrate aminotransferase / (S)-3-amino-2-methylpropionate transaminase: CND02040, CNE01830.
